gluconeogenesis III in an organism or community that the file does not name
Subsystem of miBC2022_Anaerotardibacter_muris_CLA_AA_M13-draft (thh32/MiMiC2), a genome-scale metabolic model of an organism or community that the file does not name. It holds 14 reactions and 7 genes.

- NAD + L-Malate <-> H+ + NADH + Oxaloacetate in the cytosol. (S)-malate:NAD+ oxidoreductase (EC 1.1.1.37), encoded by NODE_6_length_118137_cov_52.787489_92851_93741.
- 2-Phospho-D-glycerate <-> H2O + Phosphoenolpyruvate in the cytosol. 2-phospho-D-glycerate hydro-lyase (phosphoenolpyruvate-forming) (EC 4.2.1.11), encoded by NODE_2_length_297936_cov_54.711142_126005_124716.
- H2O + D-fructose-1,6-bisphosphate -> Phosphate + D-fructose-6-phosphate in the cytosol. D-Fructose-1,6-bisphosphate 1-phosphohydrolase (EC 3.1.3.11), encoded by NODE_1_length_475860_cov_74.251346_244128_242236.
- D-glucose-6-phosphate <-> D-fructose-6-phosphate in the cytosol. D-glucose-6-phosphate aldose-ketose-isomerase (EC 5.3.1.9), no gene assigned.
- beta-D-Glucose 6-phosphate <-> D-fructose-6-phosphate in the cytosol. beta-D-Glucose 6-phosphate ketol-isomerase (EC 5.3.1.9), no gene assigned.
- Glyceraldehyde3-phosphate <-> Glycerone-phosphate in the cytosol. D-glyceraldehyde-3-phosphate aldose-ketose-isomerase (EC 5.3.1.1), encoded by NODE_3_length_236490_cov_50.923722_97970_98716.
- Phosphate + NAD + Glyceraldehyde3-phosphate <-> H+ + NADH + 1,3-Bisphospho-D-glycerate in the cytosol. D-Glyceraldehyde-3-phosphate:NAD+ oxidoreductase(phosphorylating) (EC 1.2.1.12), encoded by NODE_3_length_236490_cov_50.923722_95657_96646.
- ATP + 3-Phosphoglycerate <-> ADP + 1,3-Bisphospho-D-glycerate in the cytosol. ATP:3-phospho-D-glycerate 1-phosphotransferase (EC 2.7.2.3), encoded by NODE_3_length_236490_cov_50.923722_96784_97950.
- 2-Phospho-D-glycerate <-> 3-Phosphoglycerate in the cytosol. 2-Phospho-D-glycerate 2,3-phosphomutase (EC 5.4.2.12), encoded by NODE_3_length_236490_cov_50.923722_98782_100302.
- D-glucose-6-phosphate <-> beta-D-Glucose 6-phosphate in the cytosol. alpha-D-Glucose 6-phosphate ketol-isomerase (EC 5.3.1.9), no gene assigned.
- 3-Phospho-D-erythronate <-> H2O + Phosphoenol-4-deoxy-3-tetrulosonate in the cytosol. 3-Phospho-D-erythronate hydro-lyase (EC 4.2.1.11), encoded by NODE_2_length_297936_cov_54.711142_126005_124716.
- 6-O-phosphonato-alpha-D-glucopyranose <-> 6-O-phosphonato-beta-D-fructofuranose in the cytosol. alpha-D-Glucose 6-phosphate ketol-isomerase (EC 5.3.1.9), no gene assigned.
- H2O + 1,6-di-O-phosphonato-beta-D-fructofuranose -> Phosphate + 6-O-phosphonato-beta-D-fructofuranose in the cytosol. beta-D-Fructose 1,6-bisphosphate 1-phosphohydrolase (EC 3.1.3.11), encoded by NODE_1_length_475860_cov_74.251346_244128_242236.
- H2O + 1,6-di-O-phosphonato-beta-D-fructofuranose -> Phosphate + D-fructose-6-phosphate in the cytosol. Fructose-bisphosphatase (EC 3.1.3.11), encoded by NODE_1_length_475860_cov_74.251346_244128_242236.

Genes: NODE_6_length_118137_cov_52.787489_92851_93741, NODE_2_length_297936_cov_54.711142_126005_124716, NODE_1_length_475860_cov_74.251346_244128_242236, NODE_3_length_236490_cov_50.923722_97970_98716, NODE_3_length_236490_cov_50.923722_95657_96646, NODE_3_length_236490_cov_50.923722_96784_97950, NODE_3_length_236490_cov_50.923722_98782_100302